One subsystem of Xfm1158 (MetExplore/met4j), a genome-scale metabolic model of an organism or community that the file does not name: 54 reactions and 30 genes.

1. Dimethoxyphenol oxidase laccase, EC 1.10.3.2
   4 Dimethoxyphenol + Dioxygen => 4 tetramethoxydiphenylquinone + 2 H2O  (cytosol)
   Genes: XFCFBP8418_013090

2. Beta_hexosaminidase, EC 3.2.1.52
   N N diacetylchitobiose + H2O => 2 N Acetyl D glucosamine  (cytosol)
   Genes: XFCFBP8418_001510 or XFCFBP8418_021350

3. Phosphopentomutase, EC 5.4.2.7
   alpha D Ribose 1 phosphate <=> alpha D Ribose 5 phosphate  (cytosol)
   Genes: XFCFBP8418_026200

4. CHTNA2, EC 3.2.1.14
   chitin_polymer + 49 H2O => 50 N N diacetylchitobiose  (extracellular space)
   Genes: XFCFBP8418_010730

5. BHEXAMD_p
   N N diacetylchitobiose + H2O => 2 N-Acetyl-D-glucosamine  (periplasm)
   Genes: No_Assignment

6. ACGAMABCt
   ATP [cytosol] + N-Acetyl-D-glucosamine [periplasm] => N Acetyl D glucosamine 6 phosphate [cytosol] + proton [cytosol] + ADP [cytosol]
   Genes: No_Assignment

7. N-acetylglucosamine-6-phosphate deacetylase, EC 3.5.1.25
   H2O + N Acetyl D glucosamine 6 phosphate => D Glucosamine 6 phosphate + Acetate  (cytosol)
   Genes: XFCFBP8418_003030

8. CHTNDA2, EC 3.5.1.41
   N N diacetylchitobiose + H2O <=> 2 proton + 2 Acetate + 2 Chitosan  (cytosol)
   Genes: XFCFBP8418_021670

9. Glucosamine-6-phosphate deaminase, EC 3.5.99.6
   D Glucosamine 6 phosphate + H2O => D Fructose 6 phosphate + Ammonium  (cytosol)
   Genes: No_Assignment

10. Sucrose phosphate synthase, EC 2.4.1.14
   D Fructose 6 phosphate + UDPglucose => Sucrose 6 phosphate + proton + UDP  (cytosol)
   Genes: XFCFBP8418_010390

11. Phosphoglycolate_phosphatase, EC 3.1.3.18
   H2O + 2_Phosphoglycolate => Glycolate + Phosphate  (cytosol)
   Genes: XFCFBP8418_005170

12. adenosine_hydrolase, EC 3.2.2.7
   H2O + Adenosine => Adenine + D_Ribose  (cytosol)
   Genes: No_Assignment

13. ribokinase_reversible, EC 2.7.1.15
   ATP + D_Ribose => alpha D Ribose 5 phosphate + proton + ADP  (cytosol)
   Genes: XFCFBP8418_008660

14. UDPglucose 4 epimerase, EC 5.1.3.2
   UDPglucose <=> UDPgalactose  (cytosol)
   Genes: No_Assignment

15. UDPglucose hexose 1 phosphate uridylyltransferase, EC 2.7.7.12
   alpha D Galactose 1 phosphate + UDPglucose <=> D Glucose 1 phosphate + UDPgalactose  (cytosol)
   Genes: No_Assignment

16. 3 oxoacid CoA transferase Succinyl CoA acetoacetate, EC 2.8.3.5
   Succinyl_CoA + Acetoacetate <=> Acetoacetyl_CoA + Succinate  (cytosol)
   Genes: No_Assignment

17. acetoacetyl CoA reductase, EC 1.1.1.36
   Acetoacetyl_CoA + proton + Nicotinamide adenine dinucleotide phosphate reduced <=> Nicotinamide adenine dinucleotide phosphate + R 3 Hydroxybutanoyl CoA  (cytosol)
   Genes: XFCFBP8418_025580

18. acetyl CoA C acetyltransferase, EC 2.3.1.9
   2 Acetyl_CoA <=> Coenzyme_A + Acetoacetyl_CoA  (cytosol)
   Genes: No_Assignment

19. methylmalonate semialdehyde dehydrogenase malonic semialdehyde, EC 1.2.1.18
   Nicotinamide adenine dinucleotide + Coenzyme_A + Malonate_semialdehyde => Nicotinamide adenine dinucleotide reduced + Carbon dioxide + Acetyl_CoA  (cytosol)
   Genes: No_Assignment

20. ACCOAL2r, EC 6.2.1.13
   Propionate n C3 0 + Coenzyme_A + ATP => Propanoyl_CoA + Phosphate + ADP  (cytosol)
   Genes: XFCFBP8418_020630

21. methylisocitrate_lyase, EC 4.1.3.30
   methylisocitrate <=> Pyruvate + Succinate  (cytosol)
   Genes: XFCFBP8418_022790

22. alpha alpha trehalase periplasm, EC 3.2.1.28
   Trehalose + H2O => 2 D_Glucose  (periplasm)
   Genes: No_Assignment

23. N acetylmuramate 6 phosphate hydrolase, EC 4.2.1.126
   H2O + N acetylmuramate 6 phosphate => N Acetyl D glucosamine 6 phosphate + D_Lactate  (cytosol)
   Genes: No_Assignment

24. 2 methylisocitrate dehydratase, EC 4.2.1.99
   cis 2 Methylaconitate + H2O <=> methylisocitrate  (cytosol)
   Genes: XFCFBP8418_025910

25. alcohol dehydrogenase ethanol nadp, EC 1.1.1.1, 1.1.1.184, 1.1.1.2
   Nicotinamide adenine dinucleotide phosphate + Ethanol <=> Acetaldehyde + proton + Nicotinamide adenine dinucleotide phosphate reduced  (cytosol)
   Genes: XFCFBP8418_021600

26. GDDMR, EC 1.1.1.281
   Nicotinamide adenine dinucleotide phosphate + gdp6dm <=> proton + gdp4d6dm + Nicotinamide adenine dinucleotide phosphate reduced  (cytosol)
   Genes: XFCFBP8418_006450

27. 4-aminobutyrate transaminase, EC 2.6.1.19
   4_Aminobutanoate + 2_Oxoglutarate => L_Glutamate + Succinic_semialdehyde  (cytosol)
   Genes: XFCFBP8418_003360

28. Succinate-semialdehyde dehydrogenase (NADP), EC 1.2.1.16
   Nicotinamide adenine dinucleotide phosphate + H2O + Succinic_semialdehyde => 2 proton + Nicotinamide adenine dinucleotide phosphate reduced + Succinate  (cytosol)
   Genes: No_Assignment

29. Dihydroxyacetone phosphotransferase, EC 2.7.1.121
   Dihydroxyacetone + Phosphoenolpyruvate => Pyruvate + Dihydroxyacetone_phosphate  (cytosol)
   Genes: XFCFBP8418_003580 and XFCFBP8418_003570

30. glycerol 3 phosphate dehydrogenase NADP, EC 1.1.1.94
   Nicotinamide adenine dinucleotide phosphate + Glycerol 3 phosphate <=> proton + Nicotinamide adenine dinucleotide phosphate reduced + Dihydroxyacetone_phosphate  (cytosol)
   Genes: XFCFBP8418_018110

31. 6 phospho 5 dehydro 2 deoxy D gluconate aldolase, EC 4.1.2.29
   6 phospho 5 dehydro 2 deoxy D gluconate <=> Malonate_semialdehyde + Dihydroxyacetone_phosphate  (cytosol)
   Genes: No_Assignment

32. 5 dehydro D gluconate reductase, EC 1.1.1.69
   5 Dehydro D gluconate + proton + Nicotinamide adenine dinucleotide phosphate reduced <=> Nicotinamide adenine dinucleotide phosphate + D_Gluconate  (cytosol)
   Genes: XFCFBP8418_010080

33. inositol 2 dehydrogenase, EC 1.1.1.18
   Nicotinamide adenine dinucleotide + myo_Inositol => Nicotinamide adenine dinucleotide reduced + 2_Inosose + proton  (cytosol)
   Genes: No_Assignment

34. 2 keto myo inositol dehydratase, EC 4.2.1.44
   2_Inosose => H2O + D 2 3 diketo 4 deoxy epi inositol  (cytosol)
   Genes: No_Assignment

35. 3D 3 5 4 trihydroxycyclohexane 1 2 dione hydrolase
   H2O + D 2 3 diketo 4 deoxy epi inositol => 5 deoxy D glucuronate + proton  (cytosol)
   Genes: No_Assignment

36. 5 deoxy D glucuronic acid isomerase
   5 deoxy D glucuronate => 2 deoxy 5 keto D gluconate  (cytosol)
   Genes: No_Assignment

37. 2 deoxy 5 keto D gluconic acid kinase, EC 2.7.1.92
   2 deoxy 5 keto D gluconate + ATP => 6 phospho 5 dehydro 2 deoxy D gluconate + proton + ADP  (cytosol)
   Genes: No_Assignment

38. gluconolactonase periplasm, EC 3.1.1.17
   D Glucono 1 5 lactone + H2O => D_Gluconate + proton  (periplasm)
   Genes: XFCFBP8418_022170

39. B-galactosidase, EC 3.2.1.108
   Lactose + H2O => D_Galactose + D_Glucose  (periplasm)
   Genes: XFCFBP8418_007430

40. L-xylulokinase, EC 2.7.1.53
   ATP + L-Xylulose => L-Xylulose 5-phosphate + proton + ADP  (cytosol)
   Genes: No_Assignment

41. L-xylulose 5-phosphate 3-epimerase, EC 5.-.-.-, 5.1.3.22
   L-Xylulose 5-phosphate => L-Ribulose 5-phosphate  (cytosol)
   Genes: No_Assignment

42. L-ribulose-phosphate 4-epimerase, EC 5.1.3.4
   L-Ribulose 5-phosphate <=> D Xylulose 5 phosphate  (cytosol)
   Genes: No_Assignment

43. B-galactosidase, EC 3.2.1.23
   H2O + Lactose => D_Glucose + D_Galactose  (cytosol)
   Genes: XFCFBP8418_007430

44. galactokinase, EC 2.7.1.6
   D_Galactose + ATP => proton + alpha D Galactose 1 phosphate + ADP  (cytosol)
   Genes: No_Assignment

45. Phosphofructokinase, EC 2.7.1.11
   ATP + D-Tagatose 6-phosphate => D Tagatose 1 6 biphosphate + proton + ADP  (cytosol)
   Genes: XFCFBP8418_026080

46. arabinose 5 phosphate isomerase, EC 5.3.1.13
   D Ribulose 5 phosphate <=> D Arabinose 5 phosphate  (cytosol)
   Genes: XFCFBP8418_003470

47. Xylose isomerase, EC 5.3.1.5
   D-Xylose <=> D_Xylulose  (cytosol)
   Genes: No_Assignment

48. xylulokinase, EC 2.7.1.17
   ATP + D_Xylulose => D Xylulose 5 phosphate + proton + ADP  (cytosol)
   Genes: No_Assignment

49. dextrin_DEC_e_
   Dextrin C12H20O10 => 14aglucan  (extracellular space)
   Genes: No_Assignment

50. Glucan 1 4 alpha glucosidase, EC 3.2.1.3
   11 H2O + 1 4 alpha D Glucosyl n => 12 D_Glucose  (cytosol)
   Genes: No_Assignment

51. glycerol 2 phosphate phosphatase, EC 3.1.3.19
   H2O + Glycerol 2 phosphate => Glycerol + Phosphate  (cytosol)
   Genes: XFCFBP8418_005240

52. glycerol kinase reversible, EC 2.7.1.30
   Glycerol + ATP => proton + ADP + Glycerol 3 phosphate  (cytosol)
   Genes: XFCFBP8418_020720

53. 2 dehydro 3 deoxygluconokinase, EC 2.7.1.45
   2 Dehydro 3 deoxy D gluconate + ATP => proton + 2-Dehydro-3-deoxy-D-gluconate 6-phosphate + ADP  (cytosol)
   Genes: XFCFBP8418_018640

54. D(-)-tartrate dehydratase, EC 4.2.1.81
   D-tartrate => Oxaloacetate + H2O  (cytosol)
   Genes: XFCFBP8418_016890

Genes: XFCFBP8418_013090, XFCFBP8418_001510, XFCFBP8418_021350, XFCFBP8418_022790, XFCFBP8418_026200, XFCFBP8418_025580, XFCFBP8418_010730, XFCFBP8418_003030, No_Assignment, XFCFBP8418_020720, XFCFBP8418_018110, XFCFBP8418_005170, XFCFBP8418_020630, XFCFBP8418_008660, XFCFBP8418_025910, XFCFBP8418_021600, XFCFBP8418_006450, XFCFBP8418_003360, XFCFBP8418_003580, XFCFBP8418_003570, XFCFBP8418_021670, XFCFBP8418_010080, XFCFBP8418_010390, XFCFBP8418_022170, XFCFBP8418_007430, XFCFBP8418_026080, XFCFBP8418_003470, XFCFBP8418_005240, XFCFBP8418_018640, XFCFBP8418_016890

Subsystem: Alternate Carbon Metabolism